ARG transport in Acinetobacter baumannii strain 470.1579
Subsystem of iCN718 strain model 470.1579, a genome-scale metabolic model of Acinetobacter baumannii strain 470.1579. It holds 3 reactions and 1 gene.

1. L arganine reversible transport via proton symport (ARGt2r)
   L-Arginine [extracellular space] + H+ [extracellular space] => L-Arginine [cytosol] + H+ [cytosol]

2. L-arginine transport via ABC system (ARGabc), EC 3.6.3.21
   L-Arginine [extracellular space] + ATP C10H12N5O13P3 [cytosol] + H2O [cytosol] => ADP C10H12N5O10P2 [cytosol] + L-Arginine [cytosol] + H+ [cytosol] + Phosphate [cytosol]

3. Arginine/ornithine antiporter (ARGORNt7)
   L-Arginine [extracellular space] + Ornithine [cytosol] => L-Arginine [cytosol] + Ornithine [extracellular space]
   Genes: ABAYE2872